Cardiolipin Biosynthesis CL(i-16:0/a-17:0/21:0/22:0) (PW578694)

Organism: Bos taurus
Category: Metabolic
Propagated by homology from PW375023

Reactions among these elements
1. Dihydroxyacetone phosphate + NADH => Glycerol 3-phosphate + NAD; enzyme: Glycerol-3-phosphate dehydrogenase [NAD(+)], cytoplasmic (GPD1)

Proteins
Glycerol-3-phosphate dehydrogenase [NAD(+)], cytoplasmic (GPD1, Q5EA88); Glycerol-3-phosphate dehydrogenase [NAD(+)], cytoplasmic (GPD1, Q2HJE6); Phosphatidate cytidylyltransferase 2 (CDS2, A0JNC1); CDP-diacylglycerol--glycerol-3-phosphate 3-phosphatidyltransferase, mitochondrial (PGS1, Q2KJ28); Glycerol-3-phosphate acyltransferase; 1-Acyl-sn-glycerol-3-phosphate acyltransferase epsilon; Phosphatidylglycerophosphatase and protein-tyrosine phosphatase 1; Cardiolipin synthase

Genes in the diagram
GPAM, AGPAT4, PTPMT1, CRLS1

Metabolites
Anteisoheptadecanoyl-CoA; CDP-DG(i-16:0/a-17:0); Coenzyme A; Cytidine monophosphate; Cytidine triphosphate; Dihydroxyacetone phosphate; Glycerol 3-phosphate; Hydrogen Ion; Isohexadecanoyl-CoA; NAD; NADH; PG(16:0/16:0); Phosphate; Pyrophosphate; Water

Summary
Cardiolipin (CL) is an important component of the inner mitochondrial membrane where it constitutes about 20% of the total lipid composition. It is essential for the optimal function of numerous enzymes that are involved in mitochondrial energy metabolism (Wikipedia). Cardiolipin biosynthesis occurs mainly in the mitochondria, but there also exists an alternative synthesis route for CDP-diacylglycerol that takes place in the endoplasmic reticulum. This second route may supplement this pathway. All membrane-localized enzymes are coloured dark green in the image. First, dihydroxyacetone phosphate (or glycerone phosphate) from glycolysis is used by the cytosolic enzyme glycerol-3-phosphate dehydrogenase [NAD(+)] to synthesize sn-glycerol 3-phosphate. Second, the mitochondrial outer membrane enzyme glycerol-3-phosphate acyltransferase esterifies an acyl-group to the sn-1 position of sn-glycerol 3-phosphate to form 1-acyl-sn-glycerol 3-phosphate (lysophosphatidic acid or LPA). Third, the enzyme 1-acyl-sn-glycerol-3-phosphate acyltransferase converts LPA into phosphatidic acid (PA or 1,2-diacyl-sn-glycerol 3-phosphate) by esterifying an acyl-group to the sn-2 position of the glycerol backbone. PA is then transferred to the inner mitochondrial membrane to continue cardiolipin synthesis. Fourth, magnesium-dependent phosphatidate cytidylyltransferase catalyzes the conversion of PA into CDP-diacylglycerol. Fifth, CDP-diacylglycerol--glycerol-3-phosphate 3-phosphatidyltransferase synthesizes phosphatidylglycerophosphate (PGP). Sixth, phosphatidylglycerophosphatase and protein-tyrosine phosphatase dephosphorylates PGP to form phosphatidylglycerol (PG). Last, cardiolipin synthase catalyzes the synthesis of cardiolipin by transferring a phosphatidyl group from a second CDP-diacylglycerol to PG. It requires a divalent metal cation cofactor.